A KEGG organism pathway
Organism: Paenibacillus sp. FSL R7-0331 (Prokaryotes > Bacteria > Bacilli > Paenibacillus)
The steps and any description are KEGG's general ones. This genome's genes are matched to them by orthology.

Reactions
- Malonyl-CoA + Acyl-carrier protein => Malonyl-[acyl-carrier protein]. Malonyl-CoA + Acyl-carrier protein <=> CoA + Malonyl-[acyl-carrier protein] (R01626, EC 2.3.1.39). Catalysed by [acyl-carrier-protein] S-malonyltransferase: R70331_07380, R70331_14360.
- Apo-[acyl-carrier protein] => Acyl-carrier protein. CoA + Apo-[acyl-carrier protein] <=> Adenosine 3',5'-bisphosphate + Acyl-carrier protein (R01625, EC 2.7.8.7). Catalysed by holo-[acyl-carrier protein] synthase: R70331_02630.

Other genes on the map
- R70331_05240: hypothetical protein [K02078]
- R70331_11910: hypothetical protein [K02078]
- R70331_14370: acyl carrier protein [K02078]

This pathway is Mycolic acid biosynthesis - Paenibacillus sp. FSL R7-0331.
KEGG pathway paee00074
Class: Metabolism > Lipid metabolism
